One subsystem of AGORA2 Escherichia coli KTE124, a genome-scale metabolic model of Escherichia coli KTE124, version 2.01: 45 reactions and 72 genes.

reaction | equation | compartment | EC | gene rule | PMID
1-Pyrroline-4-hydroxy-2-carboxylate aminohydrolase (decyclizing) | 1-Pyrroline-4-hydroxy-2-carboxylate + H2O + H+ <=> 2,5-Dioxopentanoate + Ammonium | cytosol | 3.5.4.22 | WIM_RS21120 | -
5-deoxyadenosine nuclosidase | 5-Deoxyadenosine + H2O => 5-deoxyribose + Adenine | cytosol | - | - | -
Trans-aconitate methyltransferase | trans-Aconitate + S-Adenosyl-L-methionine => E-3-carboxy-2-pentenedioate 6-methyl ester + S-Adenosyl-L-homocysteine | cytosol | 2.1.1.144 | WIM_RS15890 or WP_001286540.1 | -
S-Adenosyl-L-methionine:[myelin-basic-protein]-arginine N-omega methyltransferase | S-Adenosyl-L-methionine + [Myeline basic protein] L-arginine <=> S-Adenosyl-L-homocysteine + H+ + [Myeline basic protein] N(omega)-methyl-L-arginine | cytosol | - | WP_000096035.1 | -
acetylornithine transaminase | N(2)-acetyl-L-ornithine + 2-Oxoglutarate <=> 2-acetamido-5-oxopentanoate + L-glutamate | cytosol | 2.6.1.11 | 1169381.3.4414_7.peg | -
glutamate 5-kinase | ATP + L-glutamate => ADP + L-Glutamate 5-phosphate | cytosol | 2.7.2.11 | 1169381.3.369.peg | -
Glutamate-5-semialdehyde dehydrogenase, reversible | L-Glutamate 5-phosphate + H+ + NADPH <=> L-Glutamate 5-semialdehyde + NADP+ + phosphate | cytosol | 1.2.1.41 | 1169381.3.370.peg | -
ornithine transacetylase | N(2)-acetyl-L-ornithine + L-glutamate <=> N-acetyl-L-glutamate(2-) + Ornithine | cytosol | 2.3.1.35 | 1169381.3.4413_17.peg | -
acetylglutamate kinase | N-acetyl-L-glutamate(2-) + ATP => N-acetyl-L-gamma-glutamyl phosphate(3-) + ADP | cytosol | 2.7.2.8 | (WIM_RS02900 or WP_001339391.1) or (WIM_RS02900 or WP_001339391.1) | -
L-Arginine:glycine amidinotransferase | 4-Aminobutanoate + L-arginine <=> 4-Guanidinobutanoate + Ornithine | cytosol | - | WIM_RS23060 or WIM_RS02960 or WIM_RS10550 or WIM_RS19305 | -
4-Guanidinobutanoate amidinohydrolase | 4-Guanidinobutanoate + H2O <=> 4-Aminobutanoate + Urea | cytosol | - | WIM_RS21590 or WP_001443227.1 | -
Adenosylmethionine Decarboxylase | S-Adenosyl-L-methionine + H+ => S-Adenosylmethioninamine + CO2 | cytosol | 4.1.1.50 | WIM_RS22495 | -
allophanate hydrolase | Allophanate + H2O + 3 H+ => 2 CO2 + 2 Ammonium | cytosol | 3.5.1.54 | WIM_RS19845 and WIM_RS19840 | -
amidase | 4-Guanidinobutanamide + H2O => 4-Guanidinobutanoate + Ammonium | cytosol | 3.5.1.4 | WIM_RS21980 | -
amidase | H2O + 2-Phenylacetamide => Ammonium + phenylacetate | cytosol | 3.5.1.4 | WIM_RS21980 | -
amidase | Acetamide + H2O => Acetate + Ammonium | cytosol | 3.5.1.4 | WIM_RS21980 | -
amidase | Acrylamide + H2O => acrylate + Ammonium | cytosol | 3.5.1.4 | WIM_RS21980 | -
Arginine deiminase | L-arginine + H2O => L-citrulline + Ammonium | cytosol | 3.5.3.6 | (WP_001346533.1 or WIM_RS01295) or (WP_001346533.1 or WIM_RS01295) | -
arginine decarboxylase | L-arginine + H+ => agmatinium(2+) + CO2 | cytosol | 4.1.1.19 | WIM_RS01970 or WIM_RS08405 or (WP_001295380.1 or WP_000978663.1) | -
agmatinase | agmatinium(2+) + H2O => Putrescine + Urea | cytosol | 3.5.3.11 | WIM_RS08415 or WP_000105562.1 | -
Spermidine:putrescine 4-aminobutyltransferase | Putrescine + Spermidine <=> trimethylenediaminium + Homospermidine | cytosol | - | WIM_RS03020 or WP_000197205.1 | -
Putrescine:putrescine 4-aminobutyltransferase (ammonia-forming) | 2 Putrescine <=> Homospermidine + Ammonium | cytosol | - | WP_000197205.1 or WIM_RS03020 | -
Putrescine Transaminase | 2-Oxoglutarate + Putrescine => 4-Aminobutanal + L-glutamate | cytosol | 2.6.1.29 | WP_032140966.1 or WIM_RS07590 | -
Arginine racemase | L-arginine <=> D-arginine | cytosol | - | WIM_RS03460 or WIM_RS11050 | -
Arginine succinyltransferase | L-arginine + Succinyl-CoA => CoA + H+ + N2-Succinyl-L-arginine | cytosol | 2.3.1.109 | WIM_RS14515 or WP_000989441.1 | -
Succinylarginine dihydrolase | 2 H2O + 2 H+ + N2-Succinyl-L-arginine => CO2 + 2 Ammonium + N2-Succinyl-L-ornithine | cytosol | 2.6.1.69 | (WP_000994986.1 or WIM_RS14525) or (WIM_RS01295 or WP_001346533.1) | -
Succinylornithine transaminase | 2-Oxoglutarate + N2-Succinyl-L-ornithine => L-glutamate + N2-Succinyl-L-glutamate 5-semialdehyde | cytosol | 2.6.1.81 | WIM_RS14510 | -
Succinylglutamic semialdehyde dehydrogenase | H2O + NAD+ + N2-Succinyl-L-glutamate 5-semialdehyde => 2 H+ + NADH + N2-Succinyl-L-glutamate | cytosol | 1.2.1.71 | WIM_RS14520 | -
Succinylglutamate desuccinylase | H2O + N2-Succinyl-L-glutamate => L-glutamate + Succinate | cytosol | 3.5.1.96 | (WIM_RS14530 or WP_000368521.1) or (WP_000368521.1 or WIM_RS14530) | -
Carbamate kinase | ATP + CO2 + Ammonium <=> ADP + Carbamoyl phosphate + 2 H+ | cytosol | 2.7.2.2 | WIM_RS03590 or WP_000855367.1 or WP_000240546.1 or WP_000428627.1 or WIM_RS20625 or WP_000037984.1 or WIM_RS01300 or WP_000661611.1 or WIM_RS21645 | -
N-acetylornithine carbamoyltransferase | N(2)-acetyl-L-ornithine + Carbamoyl phosphate => N-Acetyl-L-citrulline + phosphate | cytosol | 2.1.3.9 | WP_000098598.1 or WIM_RS10545 or WIM_RS08425 or WIM_RS03615 or WP_001088087.1 or WP_000087285.1 | -
Creatinine iminohydrolase | creatinine + H2O + H+ <=> N-Methylhydantoin + Ammonium | cytosol | - | WP_001176294.1 or WIM_RS16865 | -
L-Erythro-4-Hydroxyglutamate:2-Oxoglutarate Aminotransferase | 2-Oxoglutarate + erythro-4-hydroxy-L-glutamate(1-) => 4-hydroxy-2-oxoglutarate(2-) + L-glutamate | cytosol | 2.6.1.1 | WIM_RS18805 or WP_000462701.1 | -
2-dehydro-3-deoxy-phosphogluconate aldolase | 4-hydroxy-2-oxoglutarate(2-) <=> glyoxylate + Pyruvate | cytosol | 4.1.2.14 | (WIM_RS14025 and WIM_RS14025) or WIM_RS14025 | -
gamma-glutamyl-gamma aminobutyric acid dehydrogenase | gamma-glutamyl-gamma-butyraldehyde + H2O + NADP+ <=> gamma-glutamyl-gamma aminobutyric acid + 2 H+ + NADPH | cytosol | 1.2.1.- | WP_000799949.1 or WP_001289179.1 or WIM_RS05750 | -
Gamma-glutamyl-gamma aminobutyric acid dehydrogenase, NAD | gamma-glutamyl-gamma-butyraldehyde + H2O + NAD+ <=> gamma-glutamyl-gamma aminobutyric acid + 2 H+ + NADH | cytosol | 1.2.1.- | WIM_RS05750 or WP_001289179.1 or WP_000799949.1 | -
methylthioadenosine nucleosidase | 5-Methylthioadenosine + H2O => 5-Methylthio-D-ribose + Adenine | cytosol | 3.2.2.16 | WIM_RS22295 and WIM_RS22295 | -
L-ProlineNADP+ 5-oxidoreductase | NADP+ + L-proline <=> 1-Pyrroline-5-carboxylate + 2 H+ + NADPH | cytosol | 1.5.1.2 | WIM_RS21250 or WP_001304841.1 | -
L-ProlineNAD+ 5-Oxidoreductase | NAD+ + L-proline => 1-Pyrroline-5-carboxylate + 2 H+ + NADH | cytosol | 1.5.1.2, 1.5.99.8 | WP_001304841.1 or WIM_RS21250 | -
Proline Dehydrogenase | FAD + L-proline => 1-Pyrroline-5-carboxylate + FADH2 + H+ | cytosol | 1.5.-.-, 1.5.99.8 | WIM_RS18455 | -
Proline dehydrogenase (trans-4-Hydroxy-L-proline) | trans-4-hydroxy-L-proline + FAD <=> L-1-Pyrroline-3-hydroxy-5-carboxylate + FADH2 + H+ | cytosol | 1.5.99.8 | WIM_RS18455 | -
Glutathionylspermidine amidase | Glutathionylspermidine + H2O => Reduced glutathione + Spermidine | cytosol | 3.5.1.78 | WIM_RS08075 | -
Glutathionylspermidine synthetase | ATP + Reduced glutathione + Spermidine => ADP + Glutathionylspermidine + H+ + phosphate | cytosol | 6.3.1.8 | WIM_RS08075 | -
Spermidine acetyltransferase | Acetyl-CoA + Spermidine => N(1)-acetylspermidinium(2+) + CoA + H+ | cytosol | 2.3.1.57 | WIM_RS15400 or WP_001138584.1 | -
Spermidine acetyltransferase (N8) | Acetyl-CoA + Spermidine => CoA + H+ + N(8)-acetylspermidinium(2+) | cytosol | 2.3.1.57, 2.6.1.29 | WP_001138584.1 or WIM_RS15400 | -

Genes: WIM_RS21120, WIM_RS21590, WP_001443227.1, WIM_RS02900, WP_001339391.1, WP_000098598.1, WIM_RS10545, WIM_RS08425, WIM_RS03615, WP_001088087.1, WP_000087285.1, WIM_RS15890, WP_001286540.1, 1169381.3.4414_7.peg, WIM_RS22495, WIM_RS08415, WP_000105562.1, WIM_RS19845, WIM_RS19840, WIM_RS21980, WIM_RS23060, WIM_RS02960, WIM_RS10550, WIM_RS19305, WP_001346533.1, WIM_RS01295, WIM_RS01970, WIM_RS08405, WP_001295380.1, WP_000978663.1, WIM_RS03460, WIM_RS11050, WIM_RS14515, WP_000989441.1, WIM_RS03590, WP_000855367.1, WP_000240546.1, WP_000428627.1, WIM_RS20625, WP_000037984.1, WIM_RS01300, WP_000661611.1, WIM_RS21645, WP_001176294.1, WIM_RS16865, WIM_RS14025, WIM_RS18805, WP_000462701.1, 1169381.3.370.peg, WP_000799949.1, WP_001289179.1, WIM_RS05750, 1169381.3.369.peg, WIM_RS08075, WP_000096035.1, WIM_RS22295, 1169381.3.4413_17.peg, WIM_RS21250, WP_001304841.1, WIM_RS18455, WIM_RS03020, WP_000197205.1, WP_032140966.1, WIM_RS07590, WP_000994986.1, WIM_RS14525, WIM_RS14530, WP_000368521.1, WIM_RS14520, WIM_RS14510, WIM_RS15400, WP_001138584.1

Subsystem: Arginine and proline metabolism